Pathway: Pantothenate and CoA biosynthesis - Haemophilus influenzae PittEE (nontypeable)
KEGG pathway hip00770
Organism: Haemophilus influenzae PittEE (nontypeable) (Prokaryotes > Bacteria > other Gammaproteobacteria > Haemophilus)
Genes are placed on KEGG's reference pathway by orthology. The organism may not use every step.
Class: Metabolism > Metabolism of cofactors and vitamins

Reactions
* D-4'-Phosphopantothenate => (R)-4'-Phosphopantothenoyl-L-cysteine. CTP + D-4'-Phosphopantothenate + L-Cysteine <=> CMP + Diphosphate + (R)-4'-Phosphopantothenoyl-L-cysteine (R04231, EC 6.3.2.5). Catalysed by phosphopantothenoylcysteine decarboxylase / phosphopantothenate---cysteine ligase: CGSHiEE_07195.
* (R)-4'-Phosphopantothenoyl-L-cysteine => Pantetheine 4'-phosphate. (R)-4'-Phosphopantothenoyl-L-cysteine <=> Pantetheine 4'-phosphate + CO2 (R03269, EC 4.1.1.36). Catalysed by phosphopantothenoylcysteine decarboxylase / phosphopantothenate---cysteine ligase: CGSHiEE_07195.
* Pantetheine 4'-phosphate <=> Dephospho-CoA. ATP + Pantetheine 4'-phosphate <=> Diphosphate + Dephospho-CoA (R03035, EC 2.7.7.3). Catalysed by pantetheine-phosphate adenylyltransferase: CGSHiEE_08945.
* L-Valine <=> 3-Methyl-2-oxobutanoic acid. L-Valine + 2-Oxoglutarate <=> 3-Methyl-2-oxobutanoic acid + L-Glutamate (R01214, EC 2.6.1.42). Catalysed by branched-chain amino acid aminotransferase: CGSHiEE_06075.
* Dephospho-CoA => CoA. ATP + Dephospho-CoA <=> ADP + CoA (R00130, EC 2.7.1.24). Catalysed by dephospho-CoA kinase: coaE (CGSHiEE_07575).
* Pantetheine 4'-phosphate <=> Dephospho-CoA. Dephospho-CoA + H2O <=> Pantetheine 4'-phosphate + AMP (R03036, EC 3.6.1.9). Catalysed by nucleoside triphosphate diphosphatase: mazG (CGSHiEE_00690).
* CoA + Apo-[acyl-carrier protein] => Acyl-carrier protein + Adenosine 3',5'-bisphosphate. CoA + Apo-[acyl-carrier protein] <=> Adenosine 3',5'-bisphosphate + Acyl-carrier protein (R01625, EC 2.7.8.-). Catalysed by 4'-phosphopantetheinyl transferase: CGSHiEE_02525.
* Pyruvate => (S)-2-Acetolactate. (S)-2-Acetolactate + CO2 <=> 2 Pyruvate (R00226, EC 2.2.1.6). Catalysed by acetolactate synthase I/II/III large subunit: CGSHiEE_08430, CGSHiEE_05525; acetolactate synthase I/III small subunit: ilvH (CGSHiEE_05520).
* (S)-2-Acetolactate => (R)-2,3-Dihydroxy-3-methylbutanoate. (R)-2,3-Dihydroxy-3-methylbutanoate + NADP+ <=> (S)-2-Acetolactate + NADPH + H+ (R04439, EC 1.1.1.86). Catalysed by ketol-acid reductoisomerase: CGSHiEE_08680.
* (R)-2,3-Dihydroxy-3-methylbutanoate => 3-Methyl-2-oxobutanoic acid. (R)-2,3-Dihydroxy-3-methylbutanoate <=> 3-Methyl-2-oxobutanoic acid + H2O (R04441, EC 4.2.1.9). Catalysed by dihydroxy-acid dehydratase: CGSHiEE_08425.

Modules complete in this genome
* Valine/isoleucine biosynthesis, pyruvate => valine / 2-oxobutanoate => isoleucine (M00019)
